One subsystem of mgen (cdanielmachado/carveme), a genome-scale metabolic model of Mycoplasmoides genitalium G37: 3 reactions.
The model file names no subsystems; reactions are grouped by the subsystem or pathway that their identifiers have in BiGG, VMH, KEGG or MetaCyc, so a group may be only a fragment of its pathway.

1. Valine dehydrogenase
   H2O + L-Isoleucine + Nicotinamide adenine dinucleotide ⇌ (S)-3-Methyl-2-oxopentanoate + H+ + Nicotinamide adenine dinucleotide - reduced + Ammonium  (cytosol)

2. L leucine dehydrogenase, EC 1.4.1.9
   H2O + L-Leucine + Nicotinamide adenine dinucleotide ⇌ 4-Methyl-2-oxopentanoate + H+ + Nicotinamide adenine dinucleotide - reduced + Ammonium  (cytosol)

3. Valine dehydrogenase, EC 1.4.1.23, 1.4.1.9
   H2O + Nicotinamide adenine dinucleotide + L-Valine ⇌ 3-Methyl-2-oxobutanoate + H+ + Nicotinamide adenine dinucleotide - reduced + Ammonium  (cytosol)

Subsystem: Valine, leucine, and isoleucine metabolism